# Cardiolipin Biosynthesis CL(a-13:0/a-13:0/i-16:0/a-21:0)[rac] (SMP0356340)

Organism: Homo sapiens
Category: Metabolite Pathway / Metabolic

## Summary
Cardiolipin (CL) is an important component of the inner mitochondrial membrane where it constitutes about 20% of the total lipid composition. It is essential for the optimal function of numerous enzymes that are involved in mitochondrial energy metabolism (Wikipedia). Cardiolipin biosynthesis occurs mainly in the mitochondria, but there also exists an alternative synthesis route for CDP-diacylglycerol that takes place in the endoplasmic reticulum. This second route may supplement this pathway. All membrane-localized enzymes are coloured dark green in the image. First, dihydroxyacetone phosphate (or glycerone phosphate) from glycolysis is used by the cytosolic enzyme glycerol-3-phosphate dehydrogenase [NAD(+)] to synthesize sn-glycerol 3-phosphate. Second, the mitochondrial outer membrane enzyme glycerol-3-phosphate acyltransferase esterifies an acyl-group to the sn-1 position of sn-glycerol 3-phosphate to form 1-acyl-sn-glycerol 3-phosphate (lysophosphatidic acid or LPA). Third, the enzyme 1-acyl-sn-glycerol-3-phosphate acyltransferase converts LPA into phosphatidic acid (PA or 1,2-diacyl-sn-glycerol 3-phosphate) by esterifying an acyl-group to the sn-2 position of the glycerol backbone. PA is then transferred to the inner mitochondrial membrane to continue cardiolipin synthesis. Fourth, magnesium-dependent phosphatidate cytidylyltransferase catalyzes the conversion of PA into CDP-diacylglycerol. Fifth, CDP-diacylglycerol--glycerol-3-phosphate 3-phosphatidyltransferase synthesizes phosphatidylglycerophosphate (PGP). Sixth, phosphatidylglycerophosphatase and protein-tyrosine phosphatase dephosphorylates PGP to form phosphatidylglycerol (PG). Last, cardiolipin synthase catalyzes the synthesis of cardiolipin by transferring a phosphatidyl group from a second CDP-diacylglycerol to PG. It requires a divalent metal cation cofactor.

## Reactions among these elements
1. Dihydroxyacetone phosphate + NADH => Glycerol 3-phosphate + NAD; catalysed by Glycerol-3-phosphate dehydrogenase [NAD(+)], cytoplasmic (GPD1)
2. Anteisotridecanoyl-CoA + Glycerol 3-phosphate => Coenzyme A + LysoPA(a-13:0/0:0); catalysed by Glycerol-3-phosphate acyltransferase (GPAM)
3. LysoPA(a-13:0/0:0) + Anteisotridecanoyl-CoA => PA(a-13:0/a-13:0) + Coenzyme A; catalysed by 1-Acyl-sn-glycerol-3-phosphate acyltransferase epsilon (AGPAT5)
4. Cytidine triphosphate + PA(a-13:0/a-13:0) => Pyrophosphate + CDP-DG(a-13:0/a-13:0); catalysed by Phosphatidate cytidylyltransferase 2 (CDS2)
5. CDP-DG(a-13:0/a-13:0) + Glycerol 3-phosphate => PGP(a-13:0/a-13:0) + Cytidine monophosphate; catalysed by CDP-diacylglycerol--glycerol-3-phosphate 3-phosphatidyltransferase, mitochondrial (PGS1)

## Proteins
Glycerol-3-phosphate dehydrogenase [NAD(+)], cytoplasmic (GPD1, P21695); 1-Acyl-sn-glycerol-3-phosphate acyltransferase epsilon (AGPAT5, Q9NUQ2); Phosphatidate cytidylyltransferase 2 (CDS2, O95674); CDP-diacylglycerol--glycerol-3-phosphate 3-phosphatidyltransferase, mitochondrial (PGS1, Q32NB8); Phosphatidylglycerophosphatase and protein-tyrosine phosphatase 1 (PTPMT1, Q8WUK0); Cardiolipin synthase (CRLS1, Q9UJA2); Glycerol-3-phosphate acyltransferase

## Genes in the diagram
GPAM

## Metabolites
Anteisotridecanoyl-CoA; CDP-DG(a-13:0/a-13:0); CDP-DG(i-16:0/a-21:0); Coenzyme A; Cytidine monophosphate; Cytidine triphosphate; Dihydroxyacetone phosphate; Glycerol 3-phosphate; Hydrogen Ion; LysoPA(a-13:0/0:0); NAD; NADH; PA(a-13:0/a-13:0); PG(16:0/16:0); PGP(a-13:0/a-13:0); Phosphate; Pyrophosphate; Water

## References
PMID 16678169, PMID 21173190, PMID 22409430, PMID 18238778, PMID 16460752, PMID 24549054, PMID 7772607, PMID 14702039, PMID 17974005